A KEGG organism pathway
Organism: Mycoplasma capricolum subsp. capricolum ATCC 27343 (Prokaryotes > Bacteria > Mycoplasmatota > Mycoplasma)
Projected from a reference pathway through KEGG orthologs, so not all of it need apply to this organism.

Genes
- MCAP_0485: phosphate ABC transporter, phosphate-binding protein, putative [K02040]
- dnaA (MCAP_0001): chromosomal replication initiator protein DnaA [K02313]

Name of this pathway: Two-component system - Mycoplasma capricolum subsp. capricolum ATCC 27343
KEGG pathway mcp02020
Class: Environmental Information Processing > Signal transduction
